# Microbial metabolism in diverse environments - Bradyrhizobium arachidis (part 2 of 3)
KEGG pathway barh01120
Organism: Bradyrhizobium arachidis (Prokaryotes > Bacteria > Alphaproteobacteria > Bradyrhizobium)
Projected from a reference pathway through KEGG orthologs, so not all of it need apply to this organism.

## Further reactions
* 2-Hydroxy-5-carboxymethylmuconate semialdehyde <=> 5-Carboxymethyl-2-hydroxymuconate. 2-Hydroxy-5-carboxymethylmuconate semialdehyde + NAD+ + H2O <=> 5-Carboxymethyl-2-hydroxymuconate + NADH + H+ (R04418, EC 1.2.1.60). Catalysed by 5-carboxymethyl-2-hydroxymuconic-semialdehyde dehydrogenase: hpaE (WN72_16240).
* 5-Carboxymethyl-2-hydroxymuconate <=> 5-Carboxy-2-oxohept-3-enedioate (R04379, EC 5.3.3.10). Catalysed by 5-carboxymethyl-2-hydroxymuconate isomerase: WN72_16245.
* p-Cumate <=> cis-2,3-Dihydroxy-2,3-dihydro-p-cumate. p-Cumate + Oxygen + NADH + H+ <=> cis-2,3-Dihydroxy-2,3-dihydro-p-cumate + NAD+ (R05247, EC 1.14.12.25). Catalysed by p-cumate 2,3-dioxygenase subunit alpha: WN72_35375; p-cumate 2,3-dioxygenase subunit beta: WN72_35380; p-cumate 2,3-dioxygenase ferredoxin component: WN72_35390.
* cis-2,3-Dihydroxy-2,3-dihydro-p-cumate <=> 2,3-Dihydroxy-p-cumate. cis-2,3-Dihydroxy-2,3-dihydro-p-cumate + NAD+ <=> 2,3-Dihydroxy-p-cumate + NADH + H+ (R05240, EC 1.3.1.58). Catalysed by 2,3-dihydroxy-2,3-dihydro-p-cumate dehydrogenase: WN72_35385.
* 2,3-Dihydroxy-p-cumate <=> 2-Hydroxy-3-carboxy-6-oxo-7-methylocta-2,4-dienoate. 2,3-Dihydroxy-p-cumate + Oxygen <=> 2-Hydroxy-3-carboxy-6-oxo-7-methylocta-2,4-dienoate (R05248, EC 1.13.11.-). Catalysed by 2,3-dihydroxy-p-cumate/2,3-dihydroxybenzoate 3,4-dioxygenase: WN72_35400, WN72_35405.
* 3-Oxopropanoate <=> Acetyl-CoA. 3-Oxopropanoate + CoA + NAD+ <=> Acetyl-CoA + CO2 + NADH + H+ (R00705, EC 1.2.1.18, 1.2.1.27). Catalysed by malonate-semialdehyde dehydrogenase (acetylating) / methylmalonate-semialdehyde dehydrogenase: mmsA (WN72_21295).
* 3-Oxopropanoate <=> Acetyl-CoA. 3-Oxopropanoate + CoA + NADP+ <=> Acetyl-CoA + CO2 + NADPH + H+ (R00706, EC 1.2.1.18). Catalysed by malonate-semialdehyde dehydrogenase (acetylating) / methylmalonate-semialdehyde dehydrogenase: mmsA.
* D-Fructose 6-phosphate <=> D-Fructose 1,6-bisphosphate. ATP + D-Fructose 6-phosphate <=> ADP + D-Fructose 1,6-bisphosphate (R00756, EC 2.7.1.11). Catalysed by ATP-dependent phosphofructokinase / diphosphate-dependent phosphofructokinase: WN72_15660.
* Oxaloacetate <=> Phosphoenolpyruvate. ATP + Oxaloacetate <=> ADP + Phosphoenolpyruvate + CO2 (R00341, EC 4.1.1.49). Catalysed by phosphoenolpyruvate carboxykinase (ATP): WN72_45565.
* 4,5-Dihydroxyphthalate <=> 3,4-Dihydroxybenzoate. 4,5-Dihydroxyphthalate <=> 3,4-Dihydroxybenzoate + CO2 (R01635, EC 4.1.1.55). Catalysed by 4,5-dihydroxyphthalate decarboxylase: WN72_20660.
* Methanol <=> Formaldehyde. Methanol + 2 Ferricytochrome cL <=> Formaldehyde + 2 Ferrocytochrome cL + 2 H+ (R01146, EC 1.1.2.10). Catalysed by lanthanide-dependent methanol dehydrogenase: WN72_34680.
* Thiosulfate <=> Sulfate. Thiosulfate + 5 H2O + 8 Ferricytochrome c <=> 2 Sulfate + 8 Ferrocytochrome c + 10 H+ (R10151). Catalysed by L-cysteine S-thiosulfotransferase: soxA (WN72_14985), soxA (WN72_46540); L-cysteine S-thiosulfotransferase: soxX (WN72_15000), soxX (WN72_46525); S-sulfosulfanyl-L-cysteine sulfohydrolase: soxB (WN72_46550); sulfane dehydrogenase subunit SoxC: soxC (WN72_25795), soxC (WN72_34155), soxC (WN72_37320), soxC (WN72_42955); sulfur-oxidizing protein SoxZ: soxZ (WN72_14990), soxZ (WN72_46535); S-disulfanyl-L-cysteine oxidoreductase SoxD: WN72_25800, WN72_34150, WN72_37315, WN72_42950.
* Hydrogen sulfide <=> Sulfur. Hydrogen sulfide + 2 Ferricytochrome c <=> Sulfur + 2 Ferrocytochrome c + 2 H+ (R09499, EC 1.8.2.3). Catalysed by sulfide dehydrogenase [flavocytochrome c] flavoprotein chain: WN72_15005.
* Acetaldehyde <=> Acetate. Acetaldehyde + NAD+ + H2O <=> Acetate + NADH + H+ (R00710, EC 1.2.1.3). Catalysed by aldehyde dehydrogenase (NAD+): WN72_15485, WN72_20265, WN72_43215.
* Acetate <=> Acetyl-CoA. ATP + Acetate + CoA <=> ADP + Acetyl-CoA + Orthophosphate (R00229, EC 6.2.1.13). Catalysed by acetate---CoA ligase (ADP-forming): WN72_03305, WN72_03945, WN72_35040.
* Acetaldehyde <=> Acetate. Acetaldehyde + NADP+ + H2O <=> Acetate + NADPH + H+ (R00711, EC 1.2.1.-). Catalysed by aldehyde dehydrogenase: WN72_26905.
* Acetylene <=> Ethylene. Acetylene + Reduced ferredoxin + 2 H+ + ATP + H2O <=> Ethylene + Oxidized ferredoxin + ADP + Orthophosphate (R05496, EC 1.18.6.1). Catalysed by nitrogenase molybdenum-iron protein alpha chain: nifD (WN72_08545); nitrogenase iron protein NifH: nifH (WN72_08690); nitrogenase molybdenum-iron protein beta chain: nifK (WN72_08550).
* Glycolate <=> Glyoxylate. Glycolate + NADP+ <=> Glyoxylate + NADPH + H+ (R00465, EC 1.1.1.79). Catalysed by glyoxylate/hydroxypyruvate reductase: WN72_06990, WN72_38405.
* Glycolate <=> Glyoxylate. Glycolate + Oxygen <=> Glyoxylate + Hydrogen peroxide (R00475, EC 1.1.3.15). Catalysed by glycolate dehydrogenase FAD-linked subunit: WN72_42865; glycolate dehydrogenase FAD-binding subunit: WN72_42855; glycolate dehydrogenase iron-sulfur subunit: WN72_42850.
* Glycolate <=> Glyoxylate. Glycolate + Acceptor <=> Glyoxylate + Reduced acceptor (R00476, EC 1.1.99.14). Catalysed by glycolate dehydrogenase FAD-linked subunit: WN72_42865; glycolate dehydrogenase FAD-binding subunit: WN72_42855; glycolate dehydrogenase iron-sulfur subunit: WN72_42850.
* Glycolate <=> Glyoxylate. Glycolate + NAD+ <=> Glyoxylate + NADH + H+ (R00717, EC 1.1.1.26). Catalysed by glyoxylate reductase: WN72_00325.
* Fumarate + Acetoacetate <=> 4-Fumarylacetoacetate. Acetoacetate + Fumarate <=> 4-Fumarylacetoacetate + H2O (R01364, EC 3.7.1.2). Catalysed by fumarylacetoacetase: fahA (WN72_02620).
* (S)-Malate <=> Glyoxylate. (S)-Malate + CoA <=> Acetyl-CoA + H2O + Glyoxylate (R00472, EC 2.3.3.9). Catalysed by malate synthase: WN72_06470.
* Pyruvate <=> Phosphoenolpyruvate. ATP + Pyruvate <=> ADP + Phosphoenolpyruvate (R00200, EC 2.7.1.40). Catalysed by pyruvate kinase: pyk (WN72_07185).
* Phosphoenolpyruvate <=> 3-Phosphonopyruvate (R00661, EC 5.4.2.9). Catalysed by phosphoenolpyruvate phosphomutase: aepX (WN72_10290), WN72_10315.
* Pyruvate <=> Acetyl-CoA. Pyruvate + CoA + NAD+ <=> Acetyl-CoA + CO2 + NADH + H+ (R00209, EC 1.2.1.104). Catalysed by pyruvate dehydrogenase E1 component subunit alpha: pdhA (WN72_26895); pyruvate dehydrogenase E1 component subunit beta: WN72_26890; pyruvate dehydrogenase E1 component: WN72_15480, WN72_44365; dihydrolipoyl dehydrogenase: WN72_02045, lpdA (WN72_26865), lpdA (WN72_40120), lpdA (WN72_44355); pyruvate dehydrogenase E2 component (dihydrolipoyllysine-residue acetyltransferase): WN72_26875, WN72_44360.
* Pyruvate + Succinate semialdehyde <=> 2,4-Dihydroxyhept-2-enedioate. Succinate semialdehyde + Pyruvate <=> 2,4-Dihydroxyhept-2-enedioate (R01647, EC 4.1.2.52). Catalysed by 4-hydroxy-2-oxoheptanedioate aldolase: WN72_16280, WN72_31815, WN72_40675.
* Succinate semialdehyde <=> Succinate. Succinate semialdehyde + NAD+ + H2O <=> Succinate + NADH + H+ (R00713, EC 1.2.1.16). Catalysed by succinate-semialdehyde dehydrogenase / glutarate-semialdehyde dehydrogenase: WN72_00125, WN72_17990.
* Succinate semialdehyde <=> Succinate. Succinate semialdehyde + NADP+ + H2O <=> Succinate + NADPH + H+ (R00714, EC 1.2.1.16, 1.2.1.79). Catalysed by succinate-semialdehyde dehydrogenase / glutarate-semialdehyde dehydrogenase: WN72_00125, WN72_17990.
* (S)-3-Hydroxybutanoyl-CoA <=> Acetoacetyl-CoA. (S)-3-Hydroxybutanoyl-CoA + NADP+ <=> Acetoacetyl-CoA + NADPH + H+ (R01976, EC 1.1.1.157). Catalysed by 3-hydroxybutyryl-CoA dehydrogenase: WN72_34000, WN72_34730, WN72_44065.
* 4-Methylcatechol <=> 3-Methyl-cis,cis-hexadienedioate. 4-Methylcatechol + Oxygen <=> 3-Methyl-cis,cis-hexadienedioate (R05299, EC 1.13.11.1). Catalysed by catechol 1,2-dioxygenase: WN72_46960.
* 3-Methyl-cis,cis-hexadienedioate <=> 3-Methylmuconolactone (R09229, EC 5.5.1.1). Catalysed by muconate cycloisomerase: WN72_03750.
* Adipyl-CoA <=> 5-Carboxy-2-pentenoyl-CoA. Adipyl-CoA + FAD <=> 5-Carboxy-2-pentenoyl-CoA + FADH2 (R06943, EC 1.3.99.-). Catalysed by acyl-CoA dehydrogenase: WN72_34995.
* L-Glutamate <=> L-Glutamine. 2 L-Glutamate + NADP+ <=> L-Glutamine + 2-Oxoglutarate + NADPH + H+ (R00114, EC 1.4.1.13). Catalysed by glutamate synthase (NADPH) large chain: WN72_43495; glutamate synthase (NADPH) small chain: gltD.
* L-Glutamate <=> 2-Oxoglutarate. L-Glutamate + NAD+ + H2O <=> 2-Oxoglutarate + Ammonia + NADH + H+ (R00243, EC 1.4.1.2, 1.4.1.3). Catalysed by glutamate dehydrogenase (NAD(P)+): WN72_10090; glutamate dehydrogenase: WN72_03920.
* 2-Oxoglutarate <=> Succinyl-CoA. 2-Oxoglutarate + CoA + NAD+ <=> Succinyl-CoA + CO2 + NADH + H+ (R08549, EC 1.2.1.105). Catalysed by 2-oxoglutarate dehydrogenase E1 component: sucA (WN72_02030); dihydrolipoyl dehydrogenase: WN72_02045, lpdA; 2-oxoglutarate dehydrogenase E2 component (dihydrolipoamide succinyltransferase): WN72_02035.
* 4-Aminobutanoate <=> Succinate semialdehyde. 4-Aminobutanoate + Pyruvate <=> Succinate semialdehyde + L-Alanine (R10178, EC 2.6.1.96). Catalysed by 4-aminobutyrate---pyruvate transaminase: WN72_22355.
* L-Glutamate <=> L-Glutamyl-tRNA(Glu). tRNA(Glu) + L-Glutamate + ATP <=> L-Glutamyl-tRNA(Glu) + Diphosphate + AMP (R05578, EC 6.1.1.17). Catalysed by glutamyl-tRNA synthetase: WN72_27130.
* (S)-4-Amino-5-oxopentanoate <=> 5-Aminolevulinate. 5-Aminolevulinate <=> (S)-4-Amino-5-oxopentanoate (R02272, EC 5.4.3.8). Catalysed by glutamate-1-semialdehyde 2,1-aminomutase: WN72_37950.
* 5-Aminolevulinate <=> Porphobilinogen. 2 5-Aminolevulinate <=> Porphobilinogen + 2 H2O (R00036, EC 4.2.1.24). Catalysed by porphobilinogen synthase: WN72_28070.
* Porphobilinogen <=> Hydroxymethylbilane. 4 Porphobilinogen + H2O <=> Hydroxymethylbilane + 4 Ammonia (R00084, EC 2.5.1.61). Catalysed by hydroxymethylbilane synthase: WN72_12085.
* Hydroxymethylbilane <=> Uroporphyrinogen III. Hydroxymethylbilane <=> Uroporphyrinogen III + H2O (R03165, EC 4.2.1.75). Catalysed by uroporphyrinogen-III synthase: WN72_01440, WN72_33075.
* Uroporphyrinogen III <=> Precorrin 2. 2 S-Adenosyl-L-methionine + Uroporphyrinogen III <=> 2 S-Adenosyl-L-homocysteine + Precorrin 2 (R03194, EC 2.1.1.107). Catalysed by uroporphyrin-III C-methyltransferase / precorrin-2 dehydrogenase / sirohydrochlorin ferrochelatase: cobA (WN72_06485); uroporphyrin-III C-methyltransferase: cobA (WN72_17875).
* Precorrin 2 <=> Sirohydrochlorin. Precorrin 2 + NAD+ <=> Sirohydrochlorin + NADH + H+ (R03947, EC 1.3.1.76). Catalysed by uroporphyrin-III C-methyltransferase / precorrin-2 dehydrogenase / sirohydrochlorin ferrochelatase: cobA.
* Isocitrate <=> Glyoxylate. Isocitrate <=> Succinate + Glyoxylate (R00479, EC 4.1.3.1). Catalysed by isocitrate/methylisocitrate lyase: WN72_12410.
* 3-Phospho-D-glycerate <=> 3-Phosphonooxypyruvate. 3-Phospho-D-glycerate + NAD+ <=> 3-Phosphonooxypyruvate + NADH + H+ (R01513, EC 1.1.1.95). Catalysed by D-3-phosphoglycerate dehydrogenase / 2-oxoglutarate reductase: WN72_04070, WN72_07545, WN72_16005, WN72_17440, WN72_25965, WN72_37440, WN72_39095, WN72_42080.
* D-Fructose 6-phosphate <=> D-Erythrose 4-phosphate. D-Fructose 6-phosphate + Orthophosphate <=> Acetyl phosphate + D-Erythrose 4-phosphate + H2O (R00761, EC 4.1.2.22). Catalysed by xylulose-5-phosphate/fructose-6-phosphate phosphoketolase: WN72_12810.
* D-Fructose 6-phosphate <=> D-Fructose 1,6-bisphosphate. Diphosphate + D-Fructose 6-phosphate <=> Orthophosphate + D-Fructose 1,6-bisphosphate (R00764, EC 2.7.1.90). Catalysed by ATP-dependent phosphofructokinase / diphosphate-dependent phosphofructokinase: WN72_15660.
* D-Ribose 5-phosphate <=> 5-Phospho-alpha-D-ribose 1-diphosphate. ATP + D-Ribose 5-phosphate <=> AMP + 5-Phospho-alpha-D-ribose 1-diphosphate (R01049, EC 2.7.6.1). Catalysed by ribose-phosphate pyrophosphokinase: WN72_42365.
* D-Lysine <=> 6-Amino-2-oxohexanoate. D-Lysine + 2-Oxo acid <=> 6-Amino-2-oxohexanoate + D-Amino acid (R02851, EC 2.6.1.21). Catalysed by D-alanine transaminase: WN72_43160.
* L-Serine <=> O-Acetyl-L-serine. L-Serine + Acetyl-CoA <=> O-Acetyl-L-serine + CoA (R00586, EC 2.3.1.30). Catalysed by serine O-acetyltransferase: WN72_07075, WN72_14095, WN72_14510, cysE (WN72_31050).
* Hydrogen sulfide + O-Acetyl-L-serine <=> Acetate + L-Cysteine. O-Acetyl-L-serine + Hydrogen sulfide <=> L-Cysteine + Acetate (R00897, EC 2.5.1.47). Catalysed by cysteine synthase: WN72_17765, WN72_25000, cysK (WN72_26370).
* L-Serine <=> 5,10-Methylenetetrahydromethanopterin. L-Serine + 5,6,7,8-Tetrahydromethanopterin <=> 5,10-Methylenetetrahydromethanopterin + Glycine + H2O (R09099, EC 2.1.2.1). Catalysed by glycine hydroxymethyltransferase: glyA.
* 2-Phospho-D-glycerate <=> 3-Phospho-D-glycerate (R01518, EC 5.4.2.11). Catalysed by 2,3-bisphosphoglycerate-dependent phosphoglycerate mutase: WN72_00800.
* alpha-D-Glucose 6-phosphate <=> beta-D-Fructose 6-phosphate (R02740, EC 5.3.1.9). Catalysed by glucose-6-phosphate isomerase: WN72_35610; transaldolase / glucose-6-phosphate isomerase: WN72_38670.
* Homogentisate <=> 4-Maleylacetoacetate. Homogentisate + Oxygen <=> 4-Maleylacetoacetate (R02519, EC 1.13.11.5). Catalysed by homogentisate 1,2-dioxygenase: WN72_02615.
* 4-Maleylacetoacetate <=> 4-Fumarylacetoacetate (R03181, EC 5.2.1.2). Catalysed by maleylacetoacetate isomerase: maiA (WN72_45925).
* Benzene-1,2,4-triol <=> 2-Maleylacetate. Benzene-1,2,4-triol + Oxygen <=> 2-Maleylacetate (R03891, EC 1.13.11.37). Catalysed by hydroxyquinol 1,2-dioxygenase: WN72_15370, WN72_18055.
* Benzene-1,2,4-triol <=> 3-Hydroxy-cis,cis-muconate. Benzene-1,2,4-triol + Oxygen <=> 3-Hydroxy-cis,cis-muconate (R04061, EC 1.13.11.37). Catalysed by hydroxyquinol 1,2-dioxygenase: WN72_15370, WN72_18055.
* 2,5-Dihydroxybenzoate <=> Maleylpyruvate. 2,5-Dihydroxybenzoate + Oxygen <=> Maleylpyruvate (R02656, EC 1.13.11.4). Catalysed by gentisate 1,2-dioxygenase: gtdA (WN72_45930).
* 3-Fumarylpyruvate <=> Fumarate + Pyruvate. 3-Fumarylpyruvate + H2O <=> Fumarate + Pyruvate (R01085, EC 3.7.1.20). Catalysed by fumarylpyruvate hydrolase: WN72_32965, WN72_38980.
* 4-Hydroxybenzoate <=> Phenol. 4-Hydroxybenzoate <=> Phenol + CO2 (R01238, EC 4.1.1.61). Catalysed by flavin prenyltransferase: WN72_17940.
* Phenol <=> Catechol. Phenol + Oxygen + NADPH + H+ <=> Catechol + NADP+ + H2O (R00815, EC 1.14.13.7). Catalysed by phenol 2-monooxygenase (NADPH): WN72_23355.
* 3,4-Dihydroxybenzoate <=> 3-Carboxy-cis,cis-muconate. 3,4-Dihydroxybenzoate + Oxygen <=> 3-Carboxy-cis,cis-muconate (R01631, EC 1.13.11.3). Catalysed by protocatechuate 3,4-dioxygenase, alpha subunit: pcaG (WN72_11635), pcaG (WN72_46950); protocatechuate 3,4-dioxygenase, beta subunit: pcaH (WN72_11630), WN72_25780, pcaH (WN72_46955).
* Formate <=> CO2. Formate + NAD+ <=> H+ + CO2 + NADH (R00519, EC 1.17.1.9). Catalysed by formate dehydrogenase major subunit: WN72_11565, WN72_17145; formate dehydrogenase subunit delta: WN72_17135; formate dehydrogenase subunit gamma: WN72_19460; formate dehydrogenase beta subunit: WN72_11560.
* 4-Hydroxybenzoate <=> 3,4-Dihydroxybenzoate. 4-Hydroxybenzoate + Oxygen + NADPH + H+ <=> 3,4-Dihydroxybenzoate + NADP+ + H2O (R01298, EC 1.14.13.2). Catalysed by p-hydroxybenzoate 3-monooxygenase: pobA (WN72_05990), pobA (WN72_11655).
* 4-Hydroxybenzoate <=> 4-Hydroxybenzoyl-CoA. ATP + 4-Hydroxybenzoate + CoA <=> AMP + Diphosphate + 4-Hydroxybenzoyl-CoA (R01300, EC 6.2.1.27). Catalysed by 4-hydroxybenzoate-CoA ligase: WN72_46160.
* Benzoyl-CoA <=> 2,3-Epoxy-2,3-dihydrobenzoyl-CoA. Benzoyl-CoA + NADPH + H+ + Oxygen <=> 2,3-Epoxy-2,3-dihydrobenzoyl-CoA + NADP+ + H2O (R09555, EC 1.14.13.208). Catalysed by benzoyl-CoA 2,3-epoxidase subunit B: boxB (WN72_46140).
* 4-Hydroxybenzoate <=> 4-Hydroxybenzoyl-CoA. 4-Hydroxybenzoyl-CoA + H2O <=> 4-Hydroxybenzoate + CoA (R01301, EC 3.1.2.23). Catalysed by 4-hydroxybenzoyl-CoA thioesterase: WN72_05950.
* Benzoate <=> Benzoyl-CoA. ATP + Benzoate + CoA <=> AMP + Diphosphate + Benzoyl-CoA (R01422, EC 6.2.1.25). Catalysed by 4-hydroxybenzoate-CoA ligase: WN72_46160.
* 2,3-Dihydroxybenzoate <=> 3-Carboxy-2-hydroxymuconate semialdehyde. 2,3-Dihydroxybenzoate + Oxygen <=> 3-Carboxy-2-hydroxymuconate semialdehyde (R01507, EC 1.13.11.14). Catalysed by 2,3-dihydroxy-p-cumate/2,3-dihydroxybenzoate 3,4-dioxygenase: WN72_35400, WN72_35405.
* 3-Hydroxybenzoate <=> 2,5-Dihydroxybenzoate. 3-Hydroxybenzoate + Oxygen + NADH + H+ <=> 2,5-Dihydroxybenzoate + NAD+ + H2O (R02589, EC 1.14.13.24). Catalysed by 3-hydroxybenzoate 6-monooxygenase: WN72_15305.
* 2,3-Dihydroxytoluene <=> 2-Hydroxy-6-keto-2,4-heptadienoate. 2,3-Dihydroxytoluene + Oxygen <=> 2-Hydroxy-6-keto-2,4-heptadienoate (R04089, EC 1.13.11.2). Catalysed by catechol 2,3-dioxygenase: WN72_41555, WN72_46500.
* 6-Hydroxynicotinate <=> 6-Oxo-1,4,5,6-tetrahydronicotinate. 6-Hydroxynicotinate + Reduced ferredoxin <=> 6-Oxo-1,4,5,6-tetrahydronicotinate + Oxidized ferredoxin (R03164, EC 1.3.7.1). Catalysed by 6-hydroxynicotinate reductase: WN72_20530.
* 6-Oxo-1,4,5,6-tetrahydronicotinate <=> 2-Formylglutarate. 6-Oxo-1,4,5,6-tetrahydronicotinate + 2 H2O <=> 2-Formylglutarate + Ammonia (R07984, EC 3.5.2.18). Catalysed by enamidase: WN72_20570.
* Formaldehyde <=> S-(Hydroxymethyl)glutathione. Glutathione + Formaldehyde <=> S-(Hydroxymethyl)glutathione (R06982, EC 4.4.1.22). Catalysed by S-(hydroxymethyl)glutathione synthase: gfa (WN72_34695).
* S-(Hydroxymethyl)glutathione <=> S-Formylglutathione. S-(Hydroxymethyl)glutathione + NAD+ <=> S-Formylglutathione + NADH + H+ (R06983, EC 1.1.1.284). Catalysed by S-(hydroxymethyl)glutathione dehydrogenase / alcohol dehydrogenase: WN72_34690, WN72_44890.
* S-Formylglutathione <=> Formate. S-Formylglutathione + H2O <=> Formate + Glutathione (R00527, EC 3.1.2.12). Catalysed by S-formylglutathione hydrolase: fghA (WN72_34530).
* Methylamine <=> N-Methyl-L-glutamate. Methylamine + L-Glutamate <=> Ammonia + N-Methyl-L-glutamate (R01586, EC 2.1.1.21). Catalysed by methylamine---glutamate N-methyltransferase subunit B: WN72_09840.
* 3-Cresol <=> 2,3-Dihydroxytoluene. 3-Cresol + Oxygen + NADPH + H+ <=> 2,3-Dihydroxytoluene + NADP+ + H2O (R03566, EC 1.14.13.7). Catalysed by phenol 2-monooxygenase (NADPH): WN72_23355.
* D-Gluconic acid <=> 6-Phospho-D-gluconate. ATP + D-Gluconic acid <=> ADP + 6-Phospho-D-gluconate (R01737, EC 2.7.1.12). Catalysed by gluconokinase: WN72_38690.
* 2-Dehydro-3-deoxy-D-gluconate <=> (4S)-4,6-Dihydroxy-2,5-dioxohexanoate. 2-Dehydro-3-deoxy-D-gluconate + NAD+ <=> (4S)-4,6-Dihydroxy-2,5-dioxohexanoate + NADH + H+ (R01542, EC 1.1.1.127). Catalysed by 2-dehydro-3-deoxy-D-gluconate 5-dehydrogenase: WN72_23890.
* L-Aspartate 4-semialdehyde <=> (2S,4S)-4-Hydroxy-2,3,4,5-tetrahydrodipicolinate. L-Aspartate 4-semialdehyde + Pyruvate <=> (2S,4S)-4-Hydroxy-2,3,4,5-tetrahydrodipicolinate + H2O (R10147, EC 4.3.3.7). Catalysed by 4-hydroxy-tetrahydrodipicolinate synthase: WN72_04045, dapA (WN72_12345), dapA (WN72_19555), WN72_19580, WN72_19605, WN72_20900, WN72_28245, WN72_29715, WN72_35485, dapA (WN72_38805), WN72_41550, WN72_41960.
* 5-Hydroxyectoine <=> (2S,3S)-2-Acetamido-3-hydroxy-4-aminobutyrate. 5-Hydroxyectoine + H2O <=> (2S,3S)-2-Acetamido-3-hydroxy-4-aminobutyrate (R13638, EC 3.5.4.44). Catalysed by ectoine hydrolase: WN72_09825.
* 2-Oxohept-3-enedioate <=> 2,4-Dihydroxyhept-2-enedioate. 2-Oxohept-3-enedioate + H2O <=> 2,4-Dihydroxyhept-2-enedioate (R04132, EC 4.2.1.-). Catalysed by 2-oxo-hept-3-ene-1,7-dioate hydratase: hpaH (WN72_04310), hpaH (WN72_16250).
* Pimeloyl-CoA <=> 6-Carboxyhex-2-enoyl-CoA. Pimeloyl-CoA + NAD+ <=> 6-Carboxyhex-2-enoyl-CoA + NADH + H+ (R05311, EC 1.3.1.62). Catalysed by pimeloyl-CoA dehydrogenase large subunit: pimC (WN72_06100), WN72_35555; pimeloyl-CoA dehydrogenase small subunit: pimD (WN72_06105).
* 3-Hydroxypimeloyl-CoA <=> 3-Oxopimeloyl-CoA. 3-Hydroxypimeloyl-CoA + NAD+ <=> 3-Oxopimeloyl-CoA + NADH + H+ (R05305, EC 1.1.1.35). Catalysed by 3-hydroxyacyl-CoA dehydrogenase / enoyl-CoA hydratase / 3-hydroxybutyryl-CoA epimerase: WN72_12240, WN72_35260, WN72_45485; 3-hydroxyacyl-CoA dehydrogenase: WN72_06085.
* 3-Oxopimeloyl-CoA <=> Glutaryl-CoA. 3-Oxopimeloyl-CoA + CoA <=> Glutaryl-CoA + Acetyl-CoA (R05586, EC 2.3.1.16). Catalysed by acetyl-CoA acyltransferase: WN72_06095, WN72_35545, WN72_42075, WN72_43805.
* Xanthine <=> Urate. Xanthine + NAD+ + H2O <=> Urate + NADH + H+ (R02103, EC 1.17.1.4). Catalysed by xanthine dehydrogenase YagR molybdenum-binding subunit: WN72_12130, WN72_35640, WN72_41060; xanthine dehydrogenase YagS FAD-binding subunit: WN72_12125, WN72_35645, WN72_41065; xanthine dehydrogenase YagT iron-sulfur-binding subunit: WN72_12120.
* (S)-Allantoin <=> Allantoate. (S)-Allantoin + H2O <=> Allantoate (R02425, EC 3.5.2.5). Catalysed by allantoinase: puuE (WN72_34355), WN72_35695.
* Urea <=> HCO3- + Ammonia. Urea + 2 H2O <=> HCO3- + 2 Ammonia (R13420, EC 3.5.1.5). Catalysed by urease subunit alpha: ureC (WN72_06370), WN72_18470; urease subunit beta: WN72_06355, WN72_18465; urease subunit gamma: WN72_06350, WN72_18460.
* Ammonia <=> L-Glutamine. ATP + L-Glutamate + Ammonia <=> ADP + Orthophosphate + L-Glutamine (R00253, EC 6.3.1.2). Catalysed by glutamine synthetase: WN72_10975, WN72_22585, glnA (WN72_27725), WN72_46205.
* Allantoate <=> (S)-Ureidoglycine. Allantoate + H2O <=> (S)-Ureidoglycine + Ammonia + CO2 (R02423, EC 3.5.3.9). Catalysed by allantoate deiminase: WN72_34275.
* (S)-Allantoin <=> (R)(-)-Allantoin (R03925, EC 5.1.99.3). Catalysed by allantoin racemase: WN72_31000.
* Urate <=> 5-Hydroxyisourate. Urate + NADH + H+ + Oxygen <=> 5-Hydroxyisourate + NAD+ + H2O (R09514, EC 1.14.13.113). Catalysed by FAD-dependent urate hydroxylase: WN72_14485, WN72_19685, WN72_35980.
* Acrylic acid <=> Propenoyl-CoA. Acetyl-CoA + Acrylic acid <=> Acetate + Propenoyl-CoA (R05509, EC 2.8.3.12). Catalysed by glutaconate CoA-transferase, subunit A: WN72_04510; glutaconate CoA-transferase, subunit B: WN72_04505.
* Acrylic acid <=> Acrylamide. Acrylic acid + Ammonia <=> Acrylamide + H2O (R05551, EC 3.5.1.4). Catalysed by amidase: WN72_03015, WN72_15980, WN72_19250, WN72_19370, WN72_20850, WN72_27035, WN72_38540, WN72_41595, WN72_44885, WN72_45670.
* Acrylamide <=> Acrylonitrile. Acrylamide <=> Acrylonitrile + H2O (R05379, EC 4.2.1.84). Catalysed by nitrile hydratase subunit alpha: nthA (WN72_25295); nitrile hydratase subunit beta: nthB (WN72_25290).
* 3'-Phosphoadenylyl sulfate <=> Adenylyl sulfate. 3'-Phosphoadenylyl sulfate + H2O <=> Adenylyl sulfate + Orthophosphate (R00508, EC 3.1.3.7). Catalysed by 3'(2'), 5'-bisphosphate nucleotidase: WN72_41225.
* Sulfite <=> Sulfate. Sulfite + H2O + 2 Ferricytochrome c <=> Sulfate + 2 Ferrocytochrome c + 2 H+ (R00528, EC 1.8.2.1). Catalysed by sulfite dehydrogenase (cytochrome) subunit B: WN72_41465; sulfite dehydrogenase (cytochrome) subunit A: WN72_41460.
* O-Succinyl-L-homoserine + Hydrogen sulfide <=> L-Homocysteine + Succinate (R01288, EC 2.5.1.-). Catalysed by O-succinylhomoserine sulfhydrylase: WN72_03425.
* 3-Oxoadipate <=> 2-Maleylacetate. 3-Oxoadipate + NAD+ <=> 2-Maleylacetate + NADH + H+ (R02988, EC 1.3.1.32). Catalysed by maleylacetate reductase: WN72_18070, WN72_35535, WN72_46625.
* 3-Oxoadipate <=> 2-Maleylacetate. 3-Oxoadipate + NADP+ <=> 2-Maleylacetate + NADPH + H+ (R02989, EC 1.3.1.32). Catalysed by maleylacetate reductase: WN72_18070, WN72_35535, WN72_46625.
* Methanethiol <=> Hydrogen sulfide. Methanethiol + Oxygen + H2O <=> Hydrogen sulfide + Formaldehyde + Hydrogen peroxide (R01851, EC 1.8.3.4). Catalysed by methanethiol oxidase: WN72_04150.
* Methanethiol <=> Dimethyl sulfide. S-Adenosyl-L-methionine + Methanethiol <=> S-Adenosyl-L-homocysteine + Dimethyl sulfide (R11546, EC 2.1.1.334). Catalysed by methanethiol S-methyltransferase: WN72_32005, WN72_45170.
* Anthranilate <=> Anthraniloyl-CoA. ATP + Anthranilate + CoA <=> AMP + Diphosphate + Anthraniloyl-CoA (R00982, EC 6.2.1.32). Catalysed by 2-aminobenzoate-CoA ligase: WN72_33940.
* Anthraniloyl-CoA <=> 2-Amino-5-oxocyclohex-1-enecarbonyl-CoA. Anthraniloyl-CoA + Oxygen + 2 NADH + 2 H+ <=> 2-Amino-5-oxocyclohex-1-enecarbonyl-CoA + H2O + 2 NAD+ (R03998, EC 1.14.13.40). Catalysed by anthraniloyl-CoA monooxygenase: WN72_33965.
* Anthraniloyl-CoA <=> 2-Amino-5-oxocyclohex-1-enecarbonyl-CoA. Anthraniloyl-CoA + Oxygen + 2 NADPH + 2 H+ <=> 2-Amino-5-oxocyclohex-1-enecarbonyl-CoA + H2O + 2 NADP+ (R03999, EC 1.14.13.40). Catalysed by anthraniloyl-CoA monooxygenase: WN72_33965.
* Nitrogen <=> Ammonia. 16 ATP + Nitrogen + 8 Reduced ferredoxin + 8 H+ + 16 H2O <=> 16 Orthophosphate + 16 ADP + 8 Oxidized ferredoxin + 2 Ammonia + Hydrogen (R05185, EC 1.18.6.1). Catalysed by nitrogenase molybdenum-iron protein alpha chain: nifD; nitrogenase iron protein NifH: nifH; nitrogenase molybdenum-iron protein beta chain: nifK.
* Thiosulfate <=> Sulfite. Thiosulfate + Cyanide ion <=> Sulfite + Thiocyanate (R01931, EC 2.8.1.1). Catalysed by thiosulfate/3-mercaptopyruvate sulfurtransferase: WN72_13010, WN72_14105, WN72_38290.
* Parapyruvate <=> Pyruvate. Parapyruvate <=> 2 Pyruvate (R00008, EC 4.1.3.17). Catalysed by 4-hydroxy-4-methyl-2-oxoglutarate aldolase: ligK (WN72_20655).
* D-Glucose 1-phosphate <=> UDP-glucose. UTP + D-Glucose 1-phosphate <=> Diphosphate + UDP-glucose (R00289, EC 2.7.7.9). Catalysed by UTP--glucose-1-phosphate uridylyltransferase: galU (WN72_06595).
* UDP-glucose <=> UDP-glucuronate. UDP-glucose + H2O + 2 NAD+ <=> UDP-glucuronate + 2 NADH + 2 H+ (R00286, EC 1.1.1.22). Catalysed by UDPglucose 6-dehydrogenase: WN72_03695, WN72_11995.
* 4-Carboxy-4-hydroxy-2-oxoadipate <=> Pyruvate + Oxaloacetate. 4-Carboxy-4-hydroxy-2-oxoadipate <=> Oxaloacetate + Pyruvate (R00350, EC 4.1.3.17). Catalysed by 4-hydroxy-4-methyl-2-oxoglutarate aldolase: ligK.
* O-Phospho-L-serine <=> L-Serine. O-Phospho-L-serine + H2O <=> L-Serine + Orthophosphate (R00582, EC 3.1.3.3). Catalysed by phosphoserine phosphatase: serB (WN72_37185).
* Ethanol <=> Acetaldehyde. Ethanol + NAD+ <=> Acetaldehyde + NADH + H+ (R00754, EC 1.1.1.1). Catalysed by S-(hydroxymethyl)glutathione dehydrogenase / alcohol dehydrogenase: WN72_34690, WN72_44890; alcohol dehydrogenase, propanol-preferring: WN72_15255, WN72_22135, WN72_31570.
* D-Fructose 1-phosphate <=> Glycerone phosphate. D-Fructose 1-phosphate <=> Glycerone phosphate + D-Glyceraldehyde (R02568, EC 4.1.2.13). Catalysed by fructose 1,6-bisphosphate aldolase/phosphatase: WN72_15665; fructose-bisphosphate aldolase, class I: WN72_06730; fructose-bisphosphate aldolase, class II: WN72_06735, WN72_13385.
* D-Glucose 1-phosphate <=> alpha-D-Glucose. D-Glucose 1-phosphate + H2O <=> alpha-D-Glucose + Orthophosphate (R00947, EC 3.1.3.10). Catalysed by glucose-1-phosphatase: WN72_27070, WN72_44170.
* alpha-D-Glucose <=> beta-D-Glucose (R01602, EC 5.1.3.3). Catalysed by aldose 1-epimerase: WN72_17545.
* beta-D-Glucose <=> D-Glucono-1,5-lactone. beta-D-Glucose + NAD+ <=> D-Glucono-1,5-lactone + NADH + H+ (R01520, EC 1.1.1.47). Catalysed by glucose 1-dehydrogenase: WN72_06920, WN72_39055.
* D-Glucono-1,5-lactone <=> D-Gluconic acid. D-Glucono-1,5-lactone + H2O <=> D-Gluconic acid (R01519, EC 3.1.1.17). Catalysed by gluconolactonase: WN72_02445, WN72_15445, WN72_15490, WN72_16185, WN72_19110, WN72_30505, WN72_36835, WN72_38340, WN72_39985.
* beta-D-Glucose <=> D-Glucono-1,5-lactone. beta-D-Glucose + NADP+ <=> D-Glucono-1,5-lactone + NADPH + H+ (R01521, EC 1.1.1.47). Catalysed by glucose 1-dehydrogenase: WN72_06920, WN72_39055.
* beta-D-Glucose <=> beta-D-Glucose 6-phosphate. ATP + beta-D-Glucose <=> ADP + beta-D-Glucose 6-phosphate (R01600, EC 2.7.1.2). Catalysed by glucokinase: glk (WN72_25925).
* beta-D-Glucose <=> beta-D-Glucose 6-phosphate. Polyphosphate + beta-D-Glucose <=> Polyphosphate + beta-D-Glucose 6-phosphate (R02187, EC 2.7.1.63). Catalysed by polyphosphate glucokinase: WN72_35605.
* alpha-D-Glucose <=> alpha-D-Glucose 6-phosphate. ATP + alpha-D-Glucose <=> ADP + alpha-D-Glucose 6-phosphate (R01786, EC 2.7.1.2). Catalysed by glucokinase: glk.
* alpha-D-Glucose <=> alpha-D-Glucose 6-phosphate. Polyphosphate + alpha-D-Glucose <=> Polyphosphate + alpha-D-Glucose 6-phosphate (R02189, EC 2.7.1.63). Catalysed by polyphosphate glucokinase: WN72_35605.
* D-Glucose 1-phosphate <=> alpha-D-Glucose 6-phosphate (R00959, EC 5.4.2.2). Catalysed by phosphoglucomutase: WN72_12035; phosphomannomutase / phosphoglucomutase: WN72_03720.
* Butanoyl-CoA <=> Crotonoyl-CoA. Butanoyl-CoA + FAD <=> FADH2 + Crotonoyl-CoA (R01175, EC 1.3.8.1). Catalysed by butyryl-CoA dehydrogenase: WN72_19540.
* 4-Methoxybenzoate <=> 4-Hydroxybenzoate. 4-Methoxybenzoate + Reduced acceptor + Oxygen <=> 4-Hydroxybenzoate + Formaldehyde + Acceptor + H2O (R01306, EC 1.14.99.15). Catalysed by 4-methoxybenzoate monooxygenase (O-demethylating): WN72_37625, WN72_46340.
* Benzoyl phosphate <=> Benzoate. Benzoyl phosphate + H2O <=> Benzoate + Orthophosphate (R01421, EC 3.6.1.7). Catalysed by acylphosphatase: WN72_29395.
* 4-Pyridoxate <=> 2-Methyl-3-hydroxy-5-formylpyridine-4-carboxylate. 4-Pyridoxate + Acceptor <=> 2-Methyl-3-hydroxy-5-formylpyridine-4-carboxylate + Reduced acceptor (R02993, EC 1.1.99.42). Catalysed by 4-pyridoxate dehydrogenase: WN72_45755.
* Pyridoxamine <=> Pyridoxal. Pyridoxamine + H2O + Oxygen <=> Pyridoxal + Ammonia + Hydrogen peroxide (R01710, EC 1.4.3.5). Catalysed by pyridoxamine 5'-phosphate oxidase: pdxH (WN72_13700).
* Pyridoxine <=> Pyridoxal. Pyridoxine + Oxygen <=> Pyridoxal + Hydrogen peroxide (R01711, EC 1.4.3.5). Catalysed by pyridoxamine 5'-phosphate oxidase: pdxH.
* L-Homoserine <=> O-Phospho-L-homoserine. ATP + L-Homoserine <=> ADP + O-Phospho-L-homoserine (R01771, EC 2.7.1.39). Catalysed by homoserine kinase type II: WN72_04630.
* O-Phospho-L-homoserine <=> L-Threonine. O-Phospho-L-homoserine + H2O <=> L-Threonine + Orthophosphate (R01466, EC 4.2.3.1). Catalysed by threonine synthase: WN72_26860, WN72_41350, WN72_45365.
* L-Threonine <=> Glycine. L-Threonine <=> Glycine + Acetaldehyde (R00751, EC 4.1.2.48). Catalysed by threonine aldolase: WN72_31835.
* L-Homoserine <=> L-Aspartate 4-semialdehyde. L-Homoserine + NAD+ <=> L-Aspartate 4-semialdehyde + NADH + H+ (R01773, EC 1.1.1.3). Catalysed by homoserine dehydrogenase: WN72_23970.
* L-Homoserine <=> L-Aspartate 4-semialdehyde. L-Homoserine + NADP+ <=> L-Aspartate 4-semialdehyde + NADPH + H+ (R01775, EC 1.1.1.3). Catalysed by homoserine dehydrogenase: WN72_23970.
* L-Homoserine <=> O-Succinyl-L-homoserine. Succinyl-CoA + L-Homoserine <=> CoA + O-Succinyl-L-homoserine (R01777, EC 2.3.1.46). Catalysed by homoserine O-acetyltransferase/O-succinyltransferase: WN72_05865, WN72_38215, WN72_43950; homoserine O-succinyltransferase/O-acetyltransferase: WN72_02780.
* Androstenedione <=> Androsta-1,4-diene-3,17-dione. Androstenedione + Acceptor <=> Androsta-1,4-diene-3,17-dione + Reduced acceptor (R09884, EC 1.3.99.4). Catalysed by 3-oxosteroid 1-dehydrogenase: WN72_09200.
* 3-Hydroxy-9,10-secoandrosta-1,3,5(10)-triene-9,17-dione <=> 3,4-Dihydroxy-9,10-secoandrosta-1,3,5(10)-triene-9,17-dione. 3-Hydroxy-9,10-secoandrosta-1,3,5(10)-triene-9,17-dione + Reduced FMN + Oxygen <=> 3,4-Dihydroxy-9,10-secoandrosta-1,3,5(10)-triene-9,17-dione + FMN + H2O (R09819, EC 1.14.14.12). Catalysed by 3-hydroxy-9,10-secoandrosta-1,3,5(10)-triene-9,17-dione monooxygenase: WN72_34045.
* Pectate <=> Digalacturonate. Pectate + H2O <=> Digalacturonate + Pectate (R02360, EC 3.2.1.15). Catalysed by polygalacturonase: WN72_10445.
* 2-Dehydro-3-deoxy-L-rhamnonate <=> 2,4-Diketo-3-deoxy-L-fuconate. 2-Dehydro-3-deoxy-L-rhamnonate + NAD+ <=> 2,4-Diketo-3-deoxy-L-fuconate + NADH + H+ (R11339, EC 1.1.1.401). Catalysed by 2-dehydro-3-deoxy-L-rhamnonate dehydrogenase (NAD+): WN72_21055.
* D-Mannonate <=> D-Fructuronate. D-Mannonate + NAD+ <=> D-Fructuronate + NADH + H+ (R02454, EC 1.1.1.57). Catalysed by fructuronate reductase: WN72_39200.
* (4R,7R)-4-Isopropenyl-7-methyl-2-oxo-oxepanone <=> (3R)-6-Hydroxy-3-isopropenyl-heptanoate. (4R,7R)-4-Isopropenyl-7-methyl-2-oxo-oxepanone + H2O <=> (3R)-6-Hydroxy-3-isopropenyl-heptanoate (R06390, EC 3.1.1.83). Catalysed by epsilon-lactone hydrolase: WN72_01425, WN72_27940.
* Cyclohexanone <=> epsilon-Caprolactone. Cyclohexanone + Oxygen + NADPH + H+ <=> epsilon-Caprolactone + NADP+ + H2O (R02231, EC 1.14.13.22). Catalysed by cyclohexanone monooxygenase: WN72_16095.
